BiGGr 562_61496: Glyoxylate Metabolism
Organism: Escherichia coli (genome 562.61496)
5 reactions and 4 genes.
The model file names no subsystems; reactions are grouped by the subsystem or pathway that their identifiers have in BiGG, VMH, KEGG or MetaCyc, so a group may be only a fragment of its pathway.

reaction | equation | compartment | EC | gene rule | PMID
GLYCK: glycerate kinase | ATP(4-) + D-glycerate → 3-phosphonato-D-glycerate(3-) + ADP(3-) + hydron | cytosol | 2.7.1.31 | BKNJDOOD_04319 | -
GLXCL: glyoxalate carboligase | 2 glyoxylate + hydron → 2-hydroxy-3-oxopropanoate + carbon dioxide | cytosol | 4.1.1.47 | BKNJDOOD_04326 | -
GLYCLTDx: Glycolate dehydrogenase (NAD) | glyoxylate + hydron + NADH(2-) → glycolate + NAD(1-) | cytosol | 1.1.1.26, 1.1.1.29, 1.1.1.79 | BKNJDOOD_00557 or BKNJDOOD_03659 | -
GLYCLTDy: Glycolate dehydrogenase (NADP) | glyoxylate + hydron + NADPH(4-) → glycolate + NADP(3-) | cytosol | 1.1.1.79 | BKNJDOOD_03659 or BKNJDOOD_00557 | -
DHGLYH: Dehydroglycine Hydratase | dehydroglycinate + water + hydron → glyoxylate + ammonium | cytosol | - | none (spontaneous) | -

Genes: BKNJDOOD_04326, BKNJDOOD_00557, BKNJDOOD_03659, BKNJDOOD_04319